One subsystem of 645463.109.PATRIC.KEGGprot.bhi (csbl/cdifficile_diet_interactions), a genome-scale metabolic model of an organism or community that the file does not name: 4 reactions and 4 genes.
The model file names no subsystems; reactions are grouped by the subsystem or pathway that their identifiers have in BiGG, VMH, KEGG or MetaCyc, so a group may be only a fragment of its pathway.
The model names genes by KEGG entries, such as btrh:F543_17070. These are probably homologs, not this organism's own genes.

1. Endotoxin Synthesis (myristoyl transferase), EC 2.3.1.-
   kdo2-lipid a + ACP <=> Lauroyl-KDO2-lipid IV(A) + Myristoyl-ACP  (cytosol)
   Genes: btrh:F543_17070

2. Udp-2,3-Bis(3-Hydroxytetradecanoyl)Glucosamine:2,3-Bis-(3-Hydroxytetradecanoyl)-Alpha-D-Glucosaminyl-1-Phosphate 2,3-Bis(3-Hydroxytetradecanoyl)-Glucosaminyltransferase, EC 2.4.1.182
   UDP-2,3-bis(3-hydroxytetradecanoyl)glucosamine + Lipid X <=> Lipid A disaccharide + UDP  (cytosol)
   Genes: bacc:BRDCF_p905

3. 3-Deoxy-Manno-Octulosonate-8-Phosphatase, EC 3.1.3.45
   3-Deoxy-D-manno-octulosonate8-phosphate + H2O => KDO + Phosphate  (cytosol)
   Genes: era:ERE_05920

4. CTP:3-deoxy-D-manno-octulosonate cytidylyltransferase, EC 2.7.7.38
   CTP + KDO => CMP-KDO + PPi + H+  (cytosol)
   Genes: cmed:FE773_05215

Genes: btrh:F543_17070, bacc:BRDCF_p905, era:ERE_05920, cmed:FE773_05215

Subsystem: Lipopolysaccharide biosynthesis